output_orthofinder_from_ec042 (PaulineGHG/aucomana): ppGpp biosynthesis
Organism: an organism or community that the file does not name
5 reactions and 3 genes.

- ATP + GDP → AMP + ppGpp + H+ in the cytosol. GTP pyrophosphokinase, encoded by c3347.
- ppGpp + H2O → diphosphate + GDP in the cytosol. guanosine-3',5'-bis(diphosphate) 3'-pyrophosphohydrolase, encoded by c4475.
- ATP + GTP → pppGpp + AMP + H+ in the cytosol. GTP pyrophosphokinase, encoded by c3347.
- H2O + pppGpp → ppGpp + H+ + phosphate in the cytosol. guanosine-5'-triphosphate,3'-diphosphate pyrophosphatase, encoded by c4699.
- pppGpp + H2O → GTP + diphosphate in the cytosol. guanosine-3',5'-bis(diphosphate) 3'-pyrophosphohydrolase, encoded by c4475.